2702.438 (emmamglass/bacterialvaginosis_interactions): Phenylalanine, tyrosine and tryptophan biosynthesis
Organism: Gardnerella vaginalis
14 reactions and 12 genes.
The model file names no subsystems; reactions are grouped by the subsystem or pathway that their identifiers have in BiGG, VMH, KEGG or MetaCyc, so a group may be only a fragment of its pathway.
Gene identifiers with a prefix, such as vbr:A6E01_16510, appear to be sequence matches in KEGG and can belong to other species.

reaction | equation | compartment | EC | gene rule | PMID
L-Arogenate hydro-lyase (decarboxylating) | Pretyrosine + H+ -> H2O + CO2 + L-Phenylalanine | cytosol | 4.2.1.51, 4.2.1.91 | vbr:A6E01_16510 or gvh:HMPREF9231_0415 or bbay:A4V04_08065 | -
ATP:shikimate 3-phosphotransferase | Shikimate + ATP <-> 3-phosphoshikimate + ADP + H+ | cytosol | 2.7.1.71 | gvg:HMPREF0421_21086 | -
3-Phosphoshikimate 1-Carboxyvinyltransferase | Phosphoenolpyruvate + 3-phosphoshikimate -> 5-O--1-Carboxyvinyl-3-phosphoshikimate + Phosphate | cytosol | 2.5.1.19 | gvg:HMPREF0421_20573 | -
Chorismate Synthase | 5-O--1-Carboxyvinyl-3-phosphoshikimate -> Phosphate + Chorismate | cytosol | 4.2.3.5 | gvg:HMPREF0421_21087 | -
Chorismate Mutase | Chorismate -> Prephenate | cytosol | 5.4.99.5 | gvh:HMPREF9231_0415 or gvh:HMPREF9231_1339 | -
Prephenate Dehydratase | Prephenate + H+ -> H2O + CO2 + Phenylpyruvate | cytosol | 4.2.1.51, 4.2.1.91 | vbr:A6E01_16510 or gvh:HMPREF9231_0415 or bbay:A4V04_08065 | -
Prephenate Dehydrogenase | NAD + Prephenate -> NADH + CO2 + p-hydroxyphenylpyruvate | cytosol | 1.3.1.12 | gvh:HMPREF9231_0416 | -
ANPRT | Anthranilate + PRPP -> N-5-phosphoribosyl-anthranilate + PPi + H+ | cytosol | 2.4.2.18 | daa:AKL17_1428 | -
N-(5-Phospho-beta-D-ribosyl)anthranilate ketol-isomerase | N-5-phosphoribosyl-anthranilate <-> 1-(2-carboxyphenylamino)-1-deoxyribulose 5-phosphate | cytosol | 5.3.1.24 | - | -
1-(2-Carboxyphenylamino)-1-Deoxy-D-Ribulose-5-Phosphate Carboxy-Lyase(Cyclizing) | 1-(2-carboxyphenylamino)-1-deoxyribulose 5-phosphate + H+ -> Indoleglycerol phosphate + H2O + CO2 | cytosol | 4.1.1.48 | - | -
Shikimate 5-Dehydrogenase | NADP + Shikimate <-> NADPH + H+ + 3-Dehydroshikimate | cytosol | 1.1.1.25, 1.1.1.282 | gvg:HMPREF0421_20764 | -
3-DEHYDROQUINATE-DEHYDRATASE-RXN | 5-Dehydroquinate <-> 3-Dehydroshikimate + H2O | cytosol | 4.2.1.10 | gvg:HMPREF0421_21085 | -
Dahpsyn-Rxn.N | H2O + Phosphoenolpyruvate + D-Erythrose4-phosphate -> Phosphate + DAHP | cytosol | 2.5.1.54, 4.1.2.15 | gvg:HMPREF0421_20347 | -
3-Dehydroquinate-Synthase-Rxn.D | DAHP -> Phosphate + 5-Dehydroquinate | cytosol | 4.2.3.4 | gvg:HMPREF0421_21086 | -